Fructose and mannose metabolism in Streptococcus mutans 8ID3
Subsystem of AGORA2 Streptococcus mutans 8ID3, a genome-scale metabolic model of Streptococcus mutans 8ID3, version 2.01. It holds 14 reactions and 22 genes.

1. Fructose-2, 6-Bisphosphate 2-Phosphatase, EC 3.1.3.46
   beta-D-fructofuranose 2,6-bisphosphate(4-) + H2O -> D-Fructose 6-phosphate + phosphate  (cytosol)
   Genes: SMU10_RS02555
   KEGG R02731; MetaNetX MNXR99466

2. mannitol-1-phosphate 5-dehydrogenase, EC 1.1.1.17
   D-Mannitol 1-phosphate + NAD+ <-> D-Fructose 6-phosphate + H+ + NADH  (cytosol)
   Genes: (SMU10_RS05175 or WP_002262168.1) or (WP_002262168.1 or SMU10_RS05175)
   MetaNetX MNXR83262

3. Mannose-6-Phosphate Isomerase, EC 5.3.1.8
   D-Mannose 6-phosphate <-> D-Fructose 6-phosphate  (cytosol)
   Genes: SMU10_RS05875 or WP_002262655.1
   KEGG R01819; MetaNetX MNXR101382

4. sorbitol-6-phosphate dehydrogenase, EC 1.1.1.140
   NAD+ + D-Sorbitol 6-phosphate <-> D-Fructose 6-phosphate + H+ + NADH  (cytosol)
   Genes: (WP_002262910.1 or SMU10_RS01615) or (SMU10_RS01615 or WP_002262910.1)
   MetaNetX MNXR84172

5. Fucokinase, EC 2.7.1.52
   ATP + L-fucose -> ADP + L-Fucose 1-phosphate + H+  (cytosol)
   Genes: pfkB or SMU10_RS03730 or pfkB or SMU10_RS04860
   MetaNetX MNXR99595

6. Hexokinase (D-Mannose:ATP), EC 2.7.1.1, 2.7.1.7
   ATP + D-Mannose -> ADP + H+ + D-Mannose 6-phosphate  (cytosol)
   Rhea 11031; KEGG R01326; MetaNetX MNXR95795

7. Alpha-galactosidase (EC 3.2.1.22)
   H2O + mannotriose (beta-1,4) <-> D-Galactose + Melibiose  (cytosol)
   Genes: WP_002262871.1 or SMU10_RS04505
   MetaNetX MNXR79744

8. D-Sorbitol Dehydrogenase (D-Fructose Producing), EC 1.1.1.14, 1.1.1.15
   NAD+ + D-glucitol -> D-Fructose + H+ + NADH  (cytosol)
   KEGG R00875; MetaNetX MNXR104283

9. Hexokinase (D-Fructose:ATP), EC 2.7.1.1, 2.7.1.4
   ATP + D-Fructose -> ADP + D-Fructose 6-phosphate + H+  (cytosol)
   Genes: WP_002262656.1 or SMU10_RS05880
   KEGG R00867; MetaNetX MNXR100614

10. Ketohexokinase, EC 2.7.1.3
   ATP + D-Fructose -> ADP + D-Fructose 1-phosphate + H+  (cytosol)
   Genes: SMU10_RS05425
   Rhea 18148; KEGG R00866; MetaNetX MNXR100936

11. D-Fructose 1-Phosphate D-Glyceraldehyde-3-Phosphate-Lyase, EC 4.1.2.13
   D-Fructose 1-phosphate <-> Dihydroxyacetone phosphate + D-Glyceraldehyde  (cytosol)
   Genes: SMU10_RS01690
   Rhea 30854; KEGG R02568; MetaNetX MNXR99460

12. Triokinase, EC 2.7.1.28
   ATP + D-Glyceraldehyde -> ADP + Glyceraldehyde 3-phosphate + H+  (cytosol)
   Genes: WP_002263192.1 or SMU10_RS03195
   KEGG R01059; MetaNetX MNXR104940

13. xylose isomerase, EC 5.3.1.5
   D-glucose <-> D-Fructose  (cytosol)
   Genes: SMU10_RS01620 or WP_002262911.1
   MetaNetX MNXR93649

14. salicylaldehyde:NAD+ oxidoreductase
   H2O + NAD+ + Salicylaldehyde <-> 2 H+ + NADH + Salicylic acid, o-Hydroxybenzoic acid  (cytosol)
   Genes: SMU10_RS07545 or I6L88_RS04405

Genes: SMU10_RS01690, SMU10_RS02555, pfkB, SMU10_RS03730, SMU10_RS04860, WP_002262656.1, SMU10_RS05880, SMU10_RS05425, SMU10_RS05175, WP_002262168.1, SMU10_RS05875, WP_002262655.1, WP_002262871.1, SMU10_RS04505, WP_002262910.1, SMU10_RS01615, SMU10_RS07545, I6L88_RS04405, WP_002263192.1, SMU10_RS03195, SMU10_RS01620, WP_002262911.1